Protein export - Marinomonas sp. RS-M-Aa-14
KEGG pathway mrsm03060
Organism: Marinomonas sp. RS-M-Aa-14 (Prokaryotes > Bacteria > other Gammaproteobacteria > Marinomonas)
Derived from the reference map by orthology, which does not show that the pathway is active here.
Only part of this genome's gene assignments is listed here.
Class: Genetic Information Processing > Folding, sorting and degradation

[Genes]
  ffs (ACJ3XJ_05820): signal recognition particle 4.5S RNA [K01983]
  secG (ACJ3XJ_11420): preprotein translocase subunit SecG [K03075]
